The Consensus Genome-Scale Metabolic Model of Yeast (SysBioChalmers/MESBcourse): Amino sugar and nucleotide sugar metabolism
Organism: an organism or community that the file does not name
21 reactions and 26 genes.

1. galactokinase (r_0458), EC 2.7.1.6
   ATP + D-galactose => ADP + alpha-D-galactose 1-phosphate + H+  (cytoplasm)
   Genes: COBRAProtein39 [GAL1]

2. galactose-1-phosphate uridylyltransferase (r_0459), EC 2.7.7.12
   alpha-D-galactose 1-phosphate + H+ + UTP => diphosphate + UDP-D-galactose  (cytoplasm)
   Genes: COBRAProtein37 [GAL7]

3. UDPglucose 4-epimerase (r_1070), EC 5.1.3.2, 5.1.3.3
   UDP-D-glucose <=> UDP-D-galactose  (cytoplasm)
   Genes: COBRAProtein38 [GAL10]

4. UDPglucose--hexose-1-phosphate uridylyltransferase (r_1071), EC 2.7.7.12
   alpha-D-galactose 1-phosphate + UDP-D-glucose <=> D-glucose 1-phosphate + UDP-D-galactose  (cytoplasm)
   Genes: COBRAProtein37 [GAL7]

5. phosphoglucomutase (r_0888), EC 5.4.2.2
   D-glucose 6-phosphate <=> D-glucose 1-phosphate  (cytoplasm)
   Genes: COBRAProtein681 [PGM2] or COBRAProtein538 [PGM1]
   Evidence: PMID 18042468, 8119301

6. UTP-glucose-1-phosphate uridylyltransferase (r_1084), EC 2.7.7.9
   D-glucose 1-phosphate + H+ + UTP <=> diphosphate + UDP-D-glucose  (cytoplasm)
   Genes: COBRAProtein948 [YHL012W] or COBRAProtein527 [UGP1]
   Evidence: PMID 7588797

7. hexokinase (D-fructose:ATP) (r_0533), EC 2.7.1.1
   ATP + D-fructose => ADP + D-fructose 6-phosphate + H+  (cytoplasm)
   Genes: COBRAProtein935 [YLR446W] or COBRAProtein302 [HXK1] or COBRAProtein333 [HXK2]

8. glucose-6-phosphate isomerase (r_0467), EC 5.3.1.9
   D-glucose 6-phosphate <=> D-fructose 6-phosphate  (cytoplasm)
   Genes: COBRAProtein76 [PGI1]
   Evidence: PMID 8435847

9. glutamine-fructose-6-phosphate transaminase (r_0477), EC 2.6.1.16
   D-fructose 6-phosphate + L-glutamine => alpha-D-glucosamine 6-phosphate + L-glutamate  (cytoplasm)
   Genes: COBRAProtein936 [YMR084W] or COBRAProtein535 [GFA1]
   Evidence: PMID 2656689

10. N-acetylglucosamine-6-phosphate synthase (r_0760), EC 2.3.1.4
   acetyl-CoA + alpha-D-glucosamine 6-phosphate <=> CoA + H+ + N-acetyl-D-glucosamine 6-phosphate  (cytoplasm)
   Genes: COBRAProtein289 [GNA1]
   Evidence: PMID 9867860

11. phosphoacetylglucosamine mutase (r_0882), EC 5.4.2.3
   N-acetyl-D-glucosamine 6-phosphate <=> N-acetyl-alpha-D-glucosamine 1-phosphate  (cytoplasm)
   Genes: COBRAProtein249 [PCM1]
   Evidence: PMID 8174553

12. UDP-N-acetylglucosamine diphosphorylase (r_1069), EC 2.7.7.23
   H+ + N-acetyl-alpha-D-glucosamine 1-phosphate + UTP <=> diphosphate + UDP-N-acetyl-alpha-D-glucosamine  (cytoplasm)
   Genes: COBRAProtein140 [QRI1]
   Evidence: PMID 16408321

13. chitin synthase (r_0272), EC 2.4.1.16
   UDP-N-acetyl-alpha-D-glucosamine => chitin + H+ + UDP  (cytoplasm)
   Genes: COBRAProtein41 [CHS3] or COBRAProtein47 [CHS2] or COBRAProtein733 [CHS1]
   Evidence: PMID 16408321

14. chitin deacetylase (r_0271), EC 3.5.1.41
   chitin [cytoplasm] + H2O [cytoplasm] => acetate [cytoplasm] + chitosan [cell envelope] + H+ [cytoplasm]
   Genes: COBRAProtein630 [CDA1] or COBRAProtein631 [CDA2]

15. phosphoglucosamine mutase (r_0890), EC 5.4.2.3
   alpha-D-glucosamine 1-phosphate <=> alpha-D-glucosamine 6-phosphate  (cytoplasm)
   Genes: COBRAProtein249 [PCM1]
   Evidence: PMID 8174553

16. mannose-6-phosphate isomerase (r_0723), EC 5.3.1.8
   D-mannose 6-phosphate <=> D-fructose 6-phosphate  (cytoplasm)
   Genes: COBRAProtein253 [PMI40]

17. hexokinase (D-glucose:ATP) (r_0534), EC 2.7.1.1, 2.7.1.2
   ATP + D-glucose => ADP + D-glucose 6-phosphate + H+  (cytoplasm)
   Genes: COBRAProtein935 [YLR446W] or COBRAProtein104 [GLK1] or COBRAProtein302 [HXK1] or COBRAProtein333 [HXK2]
   Evidence: PMID 6394965

18. hexokinase (D-mannose:ATP) (r_0535), EC 2.7.1.1
   ATP + D-mannose => ADP + D-mannose 6-phosphate + H+  (cytoplasm)
   Genes: COBRAProtein935 [YLR446W] or COBRAProtein302 [HXK1] or COBRAProtein333 [HXK2]

19. phosphomannomutase (r_0902), EC 5.4.2.8
   D-mannose 1-phosphate <=> D-mannose 6-phosphate  (cytoplasm)
   Genes: COBRAProtein293 [SEC53]

20. mannose-1-phosphate guanylyltransferase (r_0722), EC 2.7.7.13
   D-mannose 1-phosphate + GTP + H+ => diphosphate + GDP-alpha-D-mannose  (cytoplasm)
   Genes: COBRAProtein130 [PSA1]

21. phosphopentomutase (r_0907), EC 5.4.2.2, 5.4.2.7
   alpha-D-ribose 1-phosphate(2-) <=> ribose-5-phosphate  (cytoplasm)
   Genes: COBRAProtein538 [PGM1] or COBRAProtein681 [PGM2] or COBRAProtein705 [PRM15]